A KEGG organism pathway
Organism: Flavobacterium psychrophilum V4-24 (Prokaryotes > Bacteria > Bacteroidota > Flavobacterium)
The steps and any description are KEGG's general ones. This genome's genes are matched to them by orthology.
Only part of this genome's gene assignments is listed here.

Reaction sequence 1:
1. D-Glucose 1-phosphate => dTDP-glucose. dTTP + D-Glucose 1-phosphate <=> Diphosphate + dTDP-glucose (R02328, EC 2.7.7.24). Catalysed by glucose-1-phosphate thymidylyltransferase: IA04_06110, IA04_12035.
2. dTDP-glucose => dTDP-4-oxo-6-deoxy-D-glucose. dTDP-glucose <=> dTDP-4-oxo-6-deoxy-D-glucose + H2O (R06513, EC 4.2.1.46). Catalysed by dTDP-glucose 4,6-dehydratase: IA04_06115, IA04_12180.
3. dTDP-4-oxo-6-deoxy-D-glucose <=> dTDP-4-dehydro-beta-L-rhamnose (R06514, EC 5.1.3.13). Catalysed by dTDP-4-dehydrorhamnose 3,5-epimerase: IA04_12190.
4. dTDP-4-dehydro-beta-L-rhamnose => dTDP-L-rhamnose. dTDP-L-rhamnose + NADP+ <=> dTDP-4-dehydro-beta-L-rhamnose + NADPH + H+ (R02777, EC 1.1.1.133). Catalysed by dTDP-4-dehydrorhamnose reductase: IA04_12185.

This pathway is Polyketide sugar unit biosynthesis - Flavobacterium psychrophilum V4-24.
KEGG pathway fpw00523
Class: Metabolism > Metabolism of terpenoids and polyketides

Modules complete in this genome:
* dTDP-L-Rha biosynthesis, Glc-1P => dTDP-L-Rha (M00793)
